Reactions with no subsystem in Saccharomyces cerevisiae S288C (part 24 of 25)
Subsystem of ecYeast9-integrated (HanhanXioyoge/ECOMAP), a genome-scale metabolic model of Saccharomyces cerevisiae S288C. It holds 4923 reactions and 883 genes.

- monolysocardiolipin (1-16:0, 2-18:1, 4-18:1) + phosphatidylcholine (1-18:1, 2-16:1) → cardiolipin (1-16:0, 2-18:1, 3-16:1, 4-18:1) + 1-acylglycerophosphocholine (18:1) in the mitochondrial membrane. MLCL (1-16:0, 2-18:1, 4-18:1):PC (1-18:1, 2-16:1) acyltransferase, mitochondrial membrane (EC 2.3.1.23), encoded by TAZ1 [YPR140W].
- 1-acylglycerophosphocholine (18:1) + cardiolipin (1-16:0, 2-18:1, 3-18:1, 4-18:1) → monolysocardiolipin (1-16:0, 2-18:1, 4-18:1) + phosphatidylcholine (1-18:1, 2-18:1) in the mitochondrial membrane. MLCL (1-16:0, 2-18:1, 4-18:1):PC (1-18:1, 2-18:1) acyltransferase, mitochondrial membrane (reversible) (EC 2.3.1.23), encoded by TAZ1 [YPR140W].
- monolysocardiolipin (1-16:0, 2-18:1, 4-18:1) + phosphatidylcholine (1-16:0, 2-18:1) → 1-acylglycerophosphocholine (16:0) + cardiolipin (1-16:0, 2-18:1, 3-18:1, 4-18:1) in the mitochondrial membrane. MLCL (1-16:0, 2-18:1, 4-18:1):PC (1-16:0, 2-18:1) acyltransferase, mitochondrial membrane (EC 2.3.1.23), encoded by TAZ1 [YPR140W].
- 1-acylglycerophosphocholine (16:0) + cardiolipin (1-18:0, 2-16:1, 3-18:1, 4-18:1) → monolysocardiolipin (1-18:0, 2-16:1, 4-18:1) + phosphatidylcholine (1-16:0, 2-18:1) in the mitochondrial membrane. MLCL (1-18:0, 2-16:1, 4-18:1):PC (1-16:0, 2-18:1) acyltransferase, mitochondrial membrane (reversible) (EC 2.3.1.23), encoded by TAZ1 [YPR140W].
- 1-acylglycerophosphocholine (16:0) + cardiolipin (1-18:1, 2-16:1, 3-18:1, 4-18:1) → monolysocardiolipin (1-18:1, 2-16:1, 4-18:1) + phosphatidylcholine (1-16:0, 2-18:1) in the mitochondrial membrane. MLCL (1-18:1, 2-16:1, 4-18:1):PC (1-16:0, 2-18:1) acyltransferase, mitochondrial membrane (reversible) (EC 2.3.1.23), encoded by TAZ1 [YPR140W].
- 1-acylglycerophosphocholine (16:0) + cardiolipin (1-16:0, 2-18:1, 3-18:1, 4-18:1) → monolysocardiolipin (1-16:0, 2-18:1, 4-18:1) + phosphatidylcholine (1-16:0, 2-18:1) in the mitochondrial membrane. MLCL (1-16:0, 2-18:1, 4-18:1):PC (1-16:0, 2-18:1) acyltransferase, mitochondrial membrane (reversible) (EC 2.3.1.23), encoded by TAZ1 [YPR140W].
- monolysocardiolipin (1-16:0, 2-18:1, 4-18:1) + phosphatidylcholine (1-16:1, 2-18:1) → 1-acylglycerophosphocholine (16:1) + cardiolipin (1-16:0, 2-18:1, 3-18:1, 4-18:1) in the mitochondrial membrane. MLCL (1-16:0, 2-18:1, 4-18:1):PC (1-16:1, 2-18:1) acyltransferase, mitochondrial membrane (EC 2.3.1.23), encoded by TAZ1 [YPR140W].
- 1-acylglycerophosphocholine (16:1) + cardiolipin (1-18:0, 2-16:1, 3-18:1, 4-18:1) → monolysocardiolipin (1-18:0, 2-16:1, 4-18:1) + phosphatidylcholine (1-16:1, 2-18:1) in the mitochondrial membrane. MLCL (1-18:0, 2-16:1, 4-18:1):PC (1-16:1, 2-18:1) acyltransferase, mitochondrial membrane (reversible) (EC 2.3.1.23), encoded by TAZ1 [YPR140W].
- monolysocardiolipin (1-16:1, 2-18:1, 4-18:1) + phosphatidylcholine (1-16:1, 2-18:1) → 1-acylglycerophosphocholine (16:1) + cardiolipin (1-16:1, 2-18:1, 3-18:1, 4-18:1) in the mitochondrial membrane. MLCL (1-16:1, 2-18:1, 4-18:1):PC (1-16:1, 2-18:1) acyltransferase, mitochondrial membrane (EC 2.3.1.23), encoded by TAZ1 [YPR140W].
- 1-acylglycerophosphocholine (16:1) + cardiolipin (1-18:1, 2-16:1, 3-18:1, 4-18:1) → monolysocardiolipin (1-18:1, 2-16:1, 4-18:1) + phosphatidylcholine (1-16:1, 2-18:1) in the mitochondrial membrane. MLCL (1-18:1, 2-16:1, 4-18:1):PC (1-16:1, 2-18:1) acyltransferase, mitochondrial membrane (reversible) (EC 2.3.1.23), encoded by TAZ1 [YPR140W].
- 1-acylglycerophosphocholine (16:1) + cardiolipin (1-16:0, 2-18:1, 3-18:1, 4-18:1) → monolysocardiolipin (1-16:0, 2-18:1, 4-18:1) + phosphatidylcholine (1-16:1, 2-18:1) in the mitochondrial membrane. MLCL (1-16:0, 2-18:1, 4-18:1):PC (1-16:1, 2-18:1) acyltransferase, mitochondrial membrane (reversible) (EC 2.3.1.23), encoded by TAZ1 [YPR140W].
- monolysocardiolipin (1-16:0, 2-18:1, 4-18:1) + phosphatidylcholine (1-18:1, 2-18:1) → 1-acylglycerophosphocholine (18:1) + cardiolipin (1-16:0, 2-18:1, 3-18:1, 4-18:1) in the mitochondrial membrane. MLCL (1-16:0, 2-18:1, 4-18:1):PC (1-18:1, 2-18:1) acyltransferase, mitochondrial membrane (EC 2.3.1.23), encoded by TAZ1 [YPR140W].
- 1-acylglycerophosphocholine (18:1) + cardiolipin (1-16:1, 2-18:1, 3-18:1, 4-18:1) → monolysocardiolipin (1-16:1, 2-18:1, 4-18:1) + phosphatidylcholine (1-18:1, 2-18:1) in the mitochondrial membrane. MLCL (1-16:1, 2-18:1, 4-18:1):PC (1-18:1, 2-18:1) acyltransferase, mitochondrial membrane (reversible) (EC 2.3.1.23), encoded by TAZ1 [YPR140W].
- monolysocardiolipin (1-16:1, 2-18:1, 4-18:1) + phosphatidylcholine (1-18:1, 2-18:1) → 1-acylglycerophosphocholine (18:1) + cardiolipin (1-16:1, 2-18:1, 3-18:1, 4-18:1) in the mitochondrial membrane. MLCL (1-16:1, 2-18:1, 4-18:1):PC (1-18:1, 2-18:1) acyltransferase, mitochondrial membrane (EC 2.3.1.23), encoded by TAZ1 [YPR140W].
- 1-acylglycerophosphocholine (18:1) + palmitoleoyl-CoA(4-) → phosphatidylcholine (1-18:1, 2-16:1) + CoA in the mitochondrial membrane. lysoPC acyltransferase (1-18:1, 2-16:1), mitochondrial membrane, no gene assigned.
- 1-acylglycerophosphocholine (18:1) + oleoyl-CoA → phosphatidylcholine (1-18:1, 2-18:1) + CoA in the mitochondrial membrane. lysoPC acyltransferase (1-18:1, 2-18:1), mitochondrial membrane, no gene assigned.
- 1-acylglycerophosphocholine (16:0) + cardiolipin (1-16:1, 2-18:1, 3-18:1, 4-18:1) → monolysocardiolipin (1-16:1, 2-18:1, 4-18:1) + phosphatidylcholine (1-16:0, 2-18:1) in the mitochondrial membrane. MLCL (1-16:1, 2-18:1, 4-18:1):PC (1-16:0, 2-18:1) acyltransferase, mitochondrial membrane (reversible) (EC 2.3.1.23), encoded by TAZ1 [YPR140W].
- 1-acylglycerophosphocholine (16:1) + cardiolipin (1-16:1, 2-18:1, 3-18:1, 4-18:1) → monolysocardiolipin (1-16:1, 2-18:1, 4-18:1) + phosphatidylcholine (1-16:1, 2-18:1) in the mitochondrial membrane. MLCL (1-16:1, 2-18:1, 4-18:1):PC (1-16:1, 2-18:1) acyltransferase, mitochondrial membrane (reversible) (EC 2.3.1.23), encoded by TAZ1 [YPR140W].
- 1-acylglycerophosphocholine (18:0) + cardiolipin (1-16:1, 2-18:1, 3-18:1, 4-18:1) → monolysocardiolipin (1-16:1, 2-18:1, 4-18:1) + phosphatidylcholine (1-18:0, 2-18:1) in the mitochondrial membrane. MLCL (1-16:1, 2-18:1, 4-18:1):PC (1-18:0, 2-18:1) acyltransferase, mitochondrial membrane (reversible) (EC 2.3.1.23), encoded by TAZ1 [YPR140W].
- 1-acylglycerophosphocholine (18:0) + cardiolipin (1-16:0, 2-18:1, 3-18:1, 4-18:1) → monolysocardiolipin (1-16:0, 2-18:1, 4-18:1) + phosphatidylcholine (1-18:0, 2-18:1) in the mitochondrial membrane. MLCL (1-16:0, 2-18:1, 4-18:1):PC (1-18:0, 2-18:1) acyltransferase, mitochondrial membrane (reversible) (EC 2.3.1.23), encoded by TAZ1 [YPR140W].
- 1-acylglycerophosphocholine (16:1) + palmitoleoyl-CoA(4-) → phosphatidylcholine (1-16:1, 2-16:1) + CoA in the mitochondrial membrane. lysoPC acyltransferase (1-16:1, 2-16:1), mitochondrial membrane, no gene assigned.
- 1-acylglycerophosphocholine (16:1) + oleoyl-CoA → phosphatidylcholine (1-16:1, 2-18:1) + CoA in the mitochondrial membrane. lysoPC acyltransferase (1-16:1, 2-18:1), mitochondrial membrane, no gene assigned.
- 1-acylglycerophosphocholine (16:0) + palmitoleoyl-CoA(4-) → phosphatidylcholine (1-16:0, 2-16:1) + CoA in the mitochondrial membrane. lysoPC acyltransferase (1-16:0, 2-16:1), mitochondrial membrane, no gene assigned.
- 1-acylglycerophosphocholine (16:0) + oleoyl-CoA → phosphatidylcholine (1-16:0, 2-18:1) + CoA in the mitochondrial membrane. lysoPC acyltransferase (1-16:0, 2-18:1), mitochondrial membrane, no gene assigned.
- 1-acylglycerophosphocholine (18:0) + palmitoleoyl-CoA(4-) → phosphatidylcholine (1-18:0, 2-16:1) + CoA in the mitochondrial membrane. lysoPC acyltransferase (1-18:0, 2-16:1), mitochondrial membrane, no gene assigned.
- 1-acylglycerophosphocholine (18:0) + oleoyl-CoA → phosphatidylcholine (1-18:0, 2-18:1) + CoA in the mitochondrial membrane. lysoPC acyltransferase (1-18:0, 2-18:1), mitochondrial membrane, no gene assigned.
- CDP-diacylglycerol (1-16:1, 2-16:1) + phosphatidylglycerol (1-16:1, 2-18:1) → 2 H+ + CMP + cardiolipin (1-16:1, 2-16:1, 3-16:1, 4-18:1) in the mitochondrial membrane. CL synthase (1-16:1, 2-16:1, 3-16:1, 4-18:1), mitochondrial membrane (EC 2.7.8.41), encoded by CRD1 [YDL142C].
- CDP-diacylglycerol (1-18:0, 2-16:1) + phosphatidylglycerol (1-16:1, 2-18:1) → 2 H+ + CMP + cardiolipin (1-18:0, 2-16:1, 3-16:1, 4-18:1) in the mitochondrial membrane. CL synthase (1-18:0, 2-16:1, 3-16:1, 4-18:1), mitochondrial membrane (EC 2.7.8.41), encoded by CRD1 [YDL142C].
- CDP-diacylglycerol (1-18:1, 2-16:1) + phosphatidylglycerol (1-16:1, 2-18:1) → 2 H+ + CMP + cardiolipin (1-18:1, 2-16:1, 3-16:1, 4-18:1) in the mitochondrial membrane. CL synthase (1-18:1, 2-16:1, 3-16:1, 4-18:1), mitochondrial membrane (EC 2.7.8.41), encoded by CRD1 [YDL142C].
- CDP-diacylglycerol (1-16:0, 2-18:1) + phosphatidylglycerol (1-16:1, 2-18:1) → 2 H+ + CMP + cardiolipin (1-16:0, 2-18:1, 3-16:1, 4-18:1) in the mitochondrial membrane. CL synthase (1-16:0, 2-18:1, 3-16:1, 4-18:1), mitochondrial membrane (EC 2.7.8.41), encoded by CRD1 [YDL142C].
- CDP-diacylglycerol (1-16:1, 2-18:1) + phosphatidylglycerol (1-16:1, 2-18:1) → 2 H+ + CMP + cardiolipin (1-16:1, 2-18:1, 3-16:1, 4-18:1) in the mitochondrial membrane. CL synthase (1-16:1, 2-18:1, 3-16:1, 4-18:1), mitochondrial membrane (EC 2.7.8.41), encoded by CRD1 [YDL142C].
- H2O + phosphatidylglycerol (1-16:1, 2-18:1) → 2 H+ + glycerol 3-phosphate + diglyceride (1-16:1, 2-18:1) in the mitochondrial membrane. PG phospholipase C (1-16:1, 2-18:1), mitochondrial membrane (EC 3.1.4.-), encoded by PGC1 [YPL206C].
- CDP-diacylglycerol (1-16:0, 2-16:1) + glycerol 3-phosphate → CMP + 3-(3-sn-phosphatidyl)-sn-glycerol 1-phosphate (1-16:0, 2-16:1) in the mitochondrial membrane. phosphatidylglycerolphosphate synthase (1-16:0, 2-16:1), mitochondrial membrane (EC 2.7.8.5), encoded by PGS1 [YCL004W].
- 3-(3-sn-phosphatidyl)-sn-glycerol 1-phosphate (1-16:0, 2-16:1) + H2O → 2 H+ + phosphatidylglycerol (1-16:0, 2-16:1) + phosphate in the mitochondrial membrane. PGP phosphatase (1-16:0, 2-16:1), mitochondrial membrane (EC 3.1.3.27), encoded by GEP4 [YHR100C].
- CDP-diacylglycerol (1-16:0, 2-16:1) + phosphatidylglycerol (1-16:0, 2-16:1) → 2 H+ + CMP + cardiolipin (1-16:0, 2-16:1, 3-16:0, 4-16:1) in the mitochondrial membrane. CL synthase (1-16:0, 2-16:1, 3-16:0, 4-16:1), mitochondrial membrane (EC 2.7.8.41), encoded by CRD1 [YDL142C].
- H2O + cardiolipin (1-16:0, 2-16:1, 3-16:0, 4-16:1) → H+ + monolysocardiolipin (2-16:1, 3-16:0, 4-16:1) + palmitate in the mitochondrial membrane. CL (1-16:0, 2-16:1, 3-16:0, 4-16:1) phospholipase (1-position), mitochondrial membrane (EC 3.5.1.-), encoded by CLD1 [YGR110W].
- H2O + cardiolipin (1-16:0, 2-16:1, 3-16:0, 4-16:1) → H+ + palmitate + monolysocardiolipin (1-16:0, 2-16:1, 4-16:1) in the mitochondrial membrane. CL (1-16:0, 2-16:1, 3-16:0, 4-16:1) phospholipase (3-position), mitochondrial membrane (EC 3.5.1.-), encoded by CLD1 [YGR110W].
- CDP-diacylglycerol (1-16:1, 2-16:1) + phosphatidylglycerol (1-16:0, 2-16:1) → 2 H+ + CMP + cardiolipin (1-16:1, 2-16:1, 3-16:0, 4-16:1) in the mitochondrial membrane. CL synthase (1-16:1, 2-16:1, 3-16:0, 4-16:1), mitochondrial membrane (EC 2.7.8.41), encoded by CRD1 [YDL142C].
- CDP-diacylglycerol (1-18:0, 2-16:1) + phosphatidylglycerol (1-16:0, 2-16:1) → 2 H+ + CMP + cardiolipin (1-18:0, 2-16:1, 3-16:0, 4-16:1) in the mitochondrial membrane. CL synthase (1-18:0, 2-16:1, 3-16:0, 4-16:1), mitochondrial membrane (EC 2.7.8.41), encoded by CRD1 [YDL142C].
- H2O + cardiolipin (1-18:0, 2-16:1, 3-16:0, 4-16:1) → H+ + monolysocardiolipin (2-16:1, 3-16:0, 4-16:1) + stearate in the mitochondrial membrane. CL (1-18:0, 2-16:1, 3-16:0, 4-16:1) phospholipase (1-position), mitochondrial membrane (EC 3.5.1.-), encoded by CLD1 [YGR110W].
- H2O + cardiolipin (1-18:0, 2-16:1, 3-16:0, 4-16:1) → H+ + palmitate + monolysocardiolipin (1-18:0, 2-16:1, 4-16:1) in the mitochondrial membrane. CL (1-18:0, 2-16:1, 3-16:0, 4-16:1) phospholipase (3-position), mitochondrial membrane (EC 3.5.1.-), encoded by CLD1 [YGR110W].
- CDP-diacylglycerol (1-18:1, 2-16:1) + phosphatidylglycerol (1-16:0, 2-16:1) → 2 H+ + CMP + cardiolipin (1-18:1, 2-16:1, 3-16:0, 4-16:1) in the mitochondrial membrane. CL synthase (1-18:1, 2-16:1, 3-16:0, 4-16:1), mitochondrial membrane (EC 2.7.8.41), encoded by CRD1 [YDL142C].
- CDP-diacylglycerol (1-16:0, 2-18:1) + phosphatidylglycerol (1-16:0, 2-16:1) → 2 H+ + CMP + cardiolipin (1-16:0, 2-18:1, 3-16:0, 4-16:1) in the mitochondrial membrane. CL synthase (1-16:0, 2-18:1, 3-16:0, 4-16:1), mitochondrial membrane (EC 2.7.8.41), encoded by CRD1 [YDL142C].
- H2O + cardiolipin (1-16:0, 2-18:1, 3-16:0, 4-16:1) → H+ + palmitate + monolysocardiolipin (2-18:1, 3-16:0, 4-16:1) in the mitochondrial membrane. CL (1-16:0, 2-18:1, 3-16:0, 4-16:1) phospholipase (1-position), mitochondrial membrane (EC 3.5.1.-), encoded by CLD1 [YGR110W].
- H2O + cardiolipin (1-16:0, 2-18:1, 3-16:0, 4-16:1) → H+ + palmitate + monolysocardiolipin (1-16:0, 2-18:1, 4-16:1) in the mitochondrial membrane. CL (1-16:0, 2-18:1, 3-16:0, 4-16:1) phospholipase (3-position), mitochondrial membrane (EC 3.5.1.-), encoded by CLD1 [YGR110W].
- CDP-diacylglycerol (1-16:1, 2-18:1) + phosphatidylglycerol (1-16:0, 2-16:1) → 2 H+ + CMP + cardiolipin (1-16:1, 2-18:1, 3-16:0, 4-16:1) in the mitochondrial membrane. CL synthase (1-16:1, 2-18:1, 3-16:0, 4-16:1), mitochondrial membrane (EC 2.7.8.41), encoded by CRD1 [YDL142C].
- H2O + phosphatidylglycerol (1-16:0, 2-16:1) → 2 H+ + glycerol 3-phosphate + diglyceride (1-16:0, 2-16:1) in the mitochondrial membrane. PG phospholipase C (1-16:0, 2-16:1), mitochondrial membrane (EC 3.1.4.-), encoded by PGC1 [YPL206C].
- CDP-diacylglycerol (1-16:1, 2-16:1) + glycerol 3-phosphate → CMP + 3-(3-sn-phosphatidyl)-sn-glycerol 1-phosphate (1-16:1, 2-16:1) in the mitochondrial membrane. phosphatidylglycerolphosphate synthase (1-16:1, 2-16:1), mitochondrial membrane (EC 2.7.8.5), encoded by PGS1 [YCL004W].
- 3-(3-sn-phosphatidyl)-sn-glycerol 1-phosphate (1-16:1, 2-16:1) + H2O → 2 H+ + phosphate + phosphatidylglycerol (1-16:1, 2-16:1) in the mitochondrial membrane. PGP phosphatase (1-16:1, 2-16:1), mitochondrial membrane (EC 3.1.3.27), encoded by GEP4 [YHR100C].
- CDP-diacylglycerol (1-16:0, 2-16:1) + phosphatidylglycerol (1-16:1, 2-16:1) → 2 H+ + CMP + cardiolipin (1-16:0, 2-16:1, 3-16:1, 4-16:1) in the mitochondrial membrane. CL synthase (1-16:0, 2-16:1, 3-16:1, 4-16:1), mitochondrial membrane (EC 2.7.8.41), encoded by CRD1 [YDL142C].
- CDP-diacylglycerol (1-16:1, 2-16:1) + phosphatidylglycerol (1-16:1, 2-16:1) → 2 H+ + CMP + cardiolipin (1-16:1, 2-16:1, 3-16:1, 4-16:1) in the mitochondrial membrane. CL synthase (1-16:1, 2-16:1, 3-16:1, 4-16:1), mitochondrial membrane (EC 2.7.8.41), encoded by CRD1 [YDL142C].
- CDP-diacylglycerol (1-18:0, 2-16:1) + phosphatidylglycerol (1-16:1, 2-16:1) → 2 H+ + CMP + cardiolipin (1-18:0, 2-16:1, 3-16:1, 4-16:1) in the mitochondrial membrane. CL synthase (1-18:0, 2-16:1, 3-16:1, 4-16:1), mitochondrial membrane (EC 2.7.8.41), encoded by CRD1 [YDL142C].
- CDP-diacylglycerol (1-18:1, 2-16:1) + phosphatidylglycerol (1-16:1, 2-16:1) → 2 H+ + CMP + cardiolipin (1-18:1, 2-16:1, 3-16:1, 4-16:1) in the mitochondrial membrane. CL synthase (1-18:1, 2-16:1, 3-16:1, 4-16:1), mitochondrial membrane (EC 2.7.8.41), encoded by CRD1 [YDL142C].
- CDP-diacylglycerol (1-16:0, 2-18:1) + phosphatidylglycerol (1-16:1, 2-16:1) → 2 H+ + CMP + cardiolipin (1-16:0, 2-18:1, 3-16:1, 4-16:1) in the mitochondrial membrane. CL synthase (1-16:0, 2-18:1, 3-16:1, 4-16:1), mitochondrial membrane (EC 2.7.8.41), encoded by CRD1 [YDL142C].
- CDP-diacylglycerol (1-16:1, 2-18:1) + phosphatidylglycerol (1-16:1, 2-16:1) → 2 H+ + CMP + cardiolipin (1-16:1, 2-18:1, 3-16:1, 4-16:1) in the mitochondrial membrane. CL synthase (1-16:1, 2-18:1, 3-16:1, 4-16:1), mitochondrial membrane (EC 2.7.8.41), encoded by CRD1 [YDL142C].
- H2O + phosphatidylglycerol (1-16:1, 2-16:1) → 2 H+ + glycerol 3-phosphate + diglyceride (1-16:1, 2-16:1) in the mitochondrial membrane. PG phospholipase C (1-16:1, 2-16:1), mitochondrial membrane (EC 3.1.4.-), encoded by PGC1 [YPL206C].
- CDP-diacylglycerol (1-18:0, 2-16:1) + glycerol 3-phosphate → CMP + 3-(3-sn-phosphatidyl)-sn-glycerol 1-phosphate (1-18:0, 2-16:1) in the mitochondrial membrane. phosphatidylglycerolphosphate synthase (1-18:0, 2-16:1), mitochondrial membrane (EC 2.7.8.5), encoded by PGS1 [YCL004W].
- 3-(3-sn-phosphatidyl)-sn-glycerol 1-phosphate (1-18:0, 2-16:1) + H2O → 2 H+ + phosphate + phosphatidylglycerol (1-18:0, 2-16:1) in the mitochondrial membrane. PGP phosphatase (1-18:0, 2-16:1), mitochondrial membrane (EC 3.1.3.27), encoded by GEP4 [YHR100C].
- CDP-diacylglycerol (1-16:0, 2-16:1) + phosphatidylglycerol (1-18:0, 2-16:1) → 2 H+ + CMP + cardiolipin (1-16:0, 2-16:1, 3-18:0, 4-16:1) in the mitochondrial membrane. CL synthase (1-16:0, 2-16:1, 3-18:0, 4-16:1), mitochondrial membrane (EC 2.7.8.41), encoded by CRD1 [YDL142C].
- H2O + cardiolipin (1-16:0, 2-16:1, 3-18:0, 4-16:1) → H+ + palmitate + monolysocardiolipin (2-16:1, 3-18:0, 4-16:1) in the mitochondrial membrane. CL (1-16:0, 2-16:1, 3-18:0, 4-16:1) phospholipase (1-position), mitochondrial membrane (EC 3.5.1.-), encoded by CLD1 [YGR110W].
- H2O + cardiolipin (1-16:0, 2-16:1, 3-18:0, 4-16:1) → H+ + stearate + monolysocardiolipin (1-16:0, 2-16:1, 4-16:1) in the mitochondrial membrane. CL (1-16:0, 2-16:1, 3-18:0, 4-16:1) phospholipase (3-position), mitochondrial membrane (EC 3.5.1.-), encoded by CLD1 [YGR110W].
- CDP-diacylglycerol (1-16:1, 2-16:1) + phosphatidylglycerol (1-18:0, 2-16:1) → 2 H+ + CMP + cardiolipin (1-16:1, 2-16:1, 3-18:0, 4-16:1) in the mitochondrial membrane. CL synthase (1-16:1, 2-16:1, 3-18:0, 4-16:1), mitochondrial membrane (EC 2.7.8.41), encoded by CRD1 [YDL142C].
- CDP-diacylglycerol (1-18:0, 2-16:1) + phosphatidylglycerol (1-18:0, 2-16:1) → 2 H+ + CMP + cardiolipin (1-18:0, 2-16:1, 3-18:0, 4-16:1) in the mitochondrial membrane. CL synthase (1-18:0, 2-16:1, 3-18:0, 4-16:1), mitochondrial membrane (EC 2.7.8.41), encoded by CRD1 [YDL142C].
- H2O + cardiolipin (1-18:0, 2-16:1, 3-18:0, 4-16:1) → H+ + monolysocardiolipin (2-16:1, 3-18:0, 4-16:1) + stearate in the mitochondrial membrane. CL (1-18:0, 2-16:1, 3-18:0, 4-16:1) phospholipase (1-position), mitochondrial membrane (EC 3.5.1.-), encoded by CLD1 [YGR110W].
- H2O + cardiolipin (1-18:0, 2-16:1, 3-18:0, 4-16:1) → H+ + stearate + monolysocardiolipin (1-18:0, 2-16:1, 4-16:1) in the mitochondrial membrane. CL (1-18:0, 2-16:1, 3-18:0, 4-16:1) phospholipase (3-position), mitochondrial membrane (EC 3.5.1.-), encoded by CLD1 [YGR110W].
- CDP-diacylglycerol (1-18:1, 2-16:1) + phosphatidylglycerol (1-18:0, 2-16:1) → 2 H+ + CMP + cardiolipin (1-18:1, 2-16:1, 3-18:0, 4-16:1) in the mitochondrial membrane. CL synthase (1-18:1, 2-16:1, 3-18:0, 4-16:1), mitochondrial membrane (EC 2.7.8.41), encoded by CRD1 [YDL142C].
- CDP-diacylglycerol (1-16:0, 2-18:1) + phosphatidylglycerol (1-18:0, 2-16:1) → 2 H+ + CMP + cardiolipin (1-16:0, 2-18:1, 3-18:0, 4-16:1) in the mitochondrial membrane. CL synthase (1-16:0, 2-18:1, 3-18:0, 4-16:1), mitochondrial membrane (EC 2.7.8.41), encoded by CRD1 [YDL142C].
- H2O + cardiolipin (1-16:0, 2-18:1, 3-18:0, 4-16:1) → H+ + palmitate + monolysocardiolipin (2-18:1, 3-18:0, 4-16:1) in the mitochondrial membrane. CL (1-16:0, 2-18:1, 3-18:0, 4-16:1) phospholipase (1-position), mitochondrial membrane (EC 3.5.1.-), encoded by CLD1 [YGR110W].
- H2O + cardiolipin (1-16:0, 2-18:1, 3-18:0, 4-16:1) → H+ + stearate + monolysocardiolipin (1-16:0, 2-18:1, 4-16:1) in the mitochondrial membrane. CL (1-16:0, 2-18:1, 3-18:0, 4-16:1) phospholipase (3-position), mitochondrial membrane (EC 3.5.1.-), encoded by CLD1 [YGR110W].
- CDP-diacylglycerol (1-16:1, 2-18:1) + phosphatidylglycerol (1-18:0, 2-16:1) → 2 H+ + CMP + cardiolipin (1-16:1, 2-18:1, 3-18:0, 4-16:1) in the mitochondrial membrane. CL synthase (1-16:1, 2-18:1, 3-18:0, 4-16:1), mitochondrial membrane (EC 2.7.8.41), encoded by CRD1 [YDL142C].
- H2O + phosphatidylglycerol (1-18:0, 2-16:1) → 2 H+ + glycerol 3-phosphate + diglyceride (1-18:0, 2-16:1) in the mitochondrial membrane. PG phospholipase C (1-18:0, 2-16:1), mitochondrial membrane (EC 3.1.4.-), encoded by PGC1 [YPL206C].
- CDP-diacylglycerol (1-18:1, 2-16:1) + glycerol 3-phosphate → CMP + 3-(3-sn-phosphatidyl)-sn-glycerol 1-phosphate (1-18:1, 2-16:1) in the mitochondrial membrane. phosphatidylglycerolphosphate synthase (1-18:1, 2-16:1), mitochondrial membrane (EC 2.7.8.5), encoded by PGS1 [YCL004W].
- 3-(3-sn-phosphatidyl)-sn-glycerol 1-phosphate (1-18:1, 2-16:1) + H2O → 2 H+ + phosphate + phosphatidylglycerol (1-18:1, 2-16:1) in the mitochondrial membrane. PGP phosphatase (1-18:1, 2-16:1), mitochondrial membrane (EC 3.1.3.27), encoded by GEP4 [YHR100C].
- CDP-diacylglycerol (1-16:0, 2-16:1) + phosphatidylglycerol (1-18:1, 2-16:1) → 2 H+ + CMP + cardiolipin (1-16:0, 2-16:1, 3-18:1, 4-16:1) in the mitochondrial membrane. CL synthase (1-16:0, 2-16:1, 3-18:1, 4-16:1), mitochondrial membrane (EC 2.7.8.41), encoded by CRD1 [YDL142C].
- CDP-diacylglycerol (1-16:1, 2-16:1) + phosphatidylglycerol (1-18:1, 2-16:1) → 2 H+ + CMP + cardiolipin (1-16:1, 2-16:1, 3-18:1, 4-16:1) in the mitochondrial membrane. CL synthase (1-16:1, 2-16:1, 3-18:1, 4-16:1), mitochondrial membrane (EC 2.7.8.41), encoded by CRD1 [YDL142C].
- CDP-diacylglycerol (1-18:0, 2-16:1) + phosphatidylglycerol (1-18:1, 2-16:1) → 2 H+ + CMP + cardiolipin (1-18:0, 2-16:1, 3-18:1, 4-16:1) in the mitochondrial membrane. CL synthase (1-18:0, 2-16:1, 3-18:1, 4-16:1), mitochondrial membrane (EC 2.7.8.41), encoded by CRD1 [YDL142C].
- CDP-diacylglycerol (1-18:1, 2-16:1) + phosphatidylglycerol (1-18:1, 2-16:1) → 2 H+ + CMP + cardiolipin (1-18:1, 2-16:1, 3-18:1, 4-16:1) in the mitochondrial membrane. CL synthase (1-18:1, 2-16:1, 3-18:1, 4-16:1), mitochondrial membrane (EC 2.7.8.41), encoded by CRD1 [YDL142C].
- CDP-diacylglycerol (1-16:0, 2-18:1) + phosphatidylglycerol (1-18:1, 2-16:1) → 2 H+ + CMP + cardiolipin (1-16:0, 2-18:1, 3-18:1, 4-16:1) in the mitochondrial membrane. CL synthase (1-16:0, 2-18:1, 3-18:1, 4-16:1), mitochondrial membrane (EC 2.7.8.41), encoded by CRD1 [YDL142C].
- CDP-diacylglycerol (1-16:1, 2-18:1) + phosphatidylglycerol (1-18:1, 2-16:1) → 2 H+ + CMP + cardiolipin (1-16:1, 2-18:1, 3-18:1, 4-16:1) in the mitochondrial membrane. CL synthase (1-16:1, 2-18:1, 3-18:1, 4-16:1), mitochondrial membrane (EC 2.7.8.41), encoded by CRD1 [YDL142C].
- H2O + phosphatidylglycerol (1-18:1, 2-16:1) → 2 H+ + glycerol 3-phosphate + diglyceride (1-18:1, 2-16:1) in the mitochondrial membrane. PG phospholipase C (1-18:1, 2-16:1), mitochondrial membrane (EC 3.1.4.-), encoded by PGC1 [YPL206C].
- CDP-diacylglycerol (1-16:0, 2-18:1) + glycerol 3-phosphate → CMP + 3-(3-sn-phosphatidyl)-sn-glycerol 1-phosphate (1-16:0, 2-18:1) in the mitochondrial membrane. phosphatidylglycerolphosphate synthase (1-16:0, 2-18:1), mitochondrial membrane (EC 2.7.8.5), encoded by PGS1 [YCL004W].
- 3-(3-sn-phosphatidyl)-sn-glycerol 1-phosphate (1-16:0, 2-18:1) + H2O → 2 H+ + phosphate + phosphatidylglycerol (1-16:0, 2-18:1) in the mitochondrial membrane. PGP phosphatase (1-16:0, 2-18:1), mitochondrial membrane (EC 3.1.3.27), encoded by GEP4 [YHR100C].
- CDP-diacylglycerol (1-16:0, 2-16:1) + phosphatidylglycerol (1-16:0, 2-18:1) → 2 H+ + CMP + cardiolipin (1-16:0, 2-16:1, 3-16:0, 4-18:1) in the mitochondrial membrane. CL synthase (1-16:0, 2-16:1, 3-16:0, 4-18:1), mitochondrial membrane (EC 2.7.8.41), encoded by CRD1 [YDL142C].
- H2O + cardiolipin (1-16:0, 2-16:1, 3-16:0, 4-18:1) → H+ + palmitate + monolysocardiolipin (2-16:1, 3-16:0, 4-18:1) in the mitochondrial membrane. CL (1-16:0, 2-16:1, 3-16:0, 4-18:1) phospholipase (1-position), mitochondrial membrane (EC 3.5.1.-), encoded by CLD1 [YGR110W].
- H2O + cardiolipin (1-16:0, 2-16:1, 3-16:0, 4-18:1) → H+ + palmitate + monolysocardiolipin (1-16:0, 2-16:1, 4-18:1) in the mitochondrial membrane. CL (1-16:0, 2-16:1, 3-16:0, 4-18:1) phospholipase (3-position), mitochondrial membrane (EC 3.5.1.-), encoded by CLD1 [YGR110W].
- CDP-diacylglycerol (1-16:1, 2-16:1) + phosphatidylglycerol (1-16:0, 2-18:1) → 2 H+ + CMP + cardiolipin (1-16:1, 2-16:1, 3-16:0, 4-18:1) in the mitochondrial membrane. CL synthase (1-16:1, 2-16:1, 3-16:0, 4-18:1), mitochondrial membrane (EC 2.7.8.41), encoded by CRD1 [YDL142C].
- CDP-diacylglycerol (1-18:0, 2-16:1) + phosphatidylglycerol (1-16:0, 2-18:1) → 2 H+ + CMP + cardiolipin (1-18:0, 2-16:1, 3-16:0, 4-18:1) in the mitochondrial membrane. CL synthase (1-18:0, 2-16:1, 3-16:0, 4-18:1), mitochondrial membrane (EC 2.7.8.41), encoded by CRD1 [YDL142C].
- H2O + cardiolipin (1-18:0, 2-16:1, 3-16:0, 4-18:1) → H+ + monolysocardiolipin (2-16:1, 3-16:0, 4-18:1) + stearate in the mitochondrial membrane. CL (1-18:0, 2-16:1, 3-16:0, 4-18:1) phospholipase (1-position), mitochondrial membrane (EC 3.5.1.-), encoded by CLD1 [YGR110W].
- H2O + cardiolipin (1-18:0, 2-16:1, 3-16:0, 4-18:1) → H+ + palmitate + monolysocardiolipin (1-18:0, 2-16:1, 4-18:1) in the mitochondrial membrane. CL (1-18:0, 2-16:1, 3-16:0, 4-18:1) phospholipase (3-position), mitochondrial membrane (EC 3.5.1.-), encoded by CLD1 [YGR110W].
- CDP-diacylglycerol (1-18:1, 2-16:1) + phosphatidylglycerol (1-16:0, 2-18:1) → 2 H+ + CMP + cardiolipin (1-18:1, 2-16:1, 3-16:0, 4-18:1) in the mitochondrial membrane. CL synthase (1-18:1, 2-16:1, 3-16:0, 4-18:1), mitochondrial membrane (EC 2.7.8.41), encoded by CRD1 [YDL142C].
- CDP-diacylglycerol (1-16:0, 2-18:1) + phosphatidylglycerol (1-16:0, 2-18:1) → 2 H+ + CMP + cardiolipin (1-16:0, 2-18:1, 3-16:0, 4-18:1) in the mitochondrial membrane. CL synthase (1-16:0, 2-18:1, 3-16:0, 4-18:1), mitochondrial membrane (EC 2.7.8.41), encoded by CRD1 [YDL142C].
- H2O + cardiolipin (1-16:0, 2-18:1, 3-16:0, 4-18:1) → H+ + palmitate + monolysocardiolipin (2-18:1, 3-16:0, 4-18:1) in the mitochondrial membrane. CL (1-16:0, 2-18:1, 3-16:0, 4-18:1) phospholipase (1-position), mitochondrial membrane (EC 3.5.1.-), encoded by CLD1 [YGR110W].
- H2O + cardiolipin (1-16:0, 2-18:1, 3-16:0, 4-18:1) → H+ + palmitate + monolysocardiolipin (1-16:0, 2-18:1, 4-18:1) in the mitochondrial membrane. CL (1-16:0, 2-18:1, 3-16:0, 4-18:1) phospholipase (3-position), mitochondrial membrane (EC 3.5.1.-), encoded by CLD1 [YGR110W].
- CDP-diacylglycerol (1-16:1, 2-18:1) + phosphatidylglycerol (1-16:0, 2-18:1) → 2 H+ + CMP + cardiolipin (1-16:1, 2-18:1, 3-16:0, 4-18:1) in the mitochondrial membrane. CL synthase (1-16:1, 2-18:1, 3-16:0, 4-18:1), mitochondrial membrane (EC 2.7.8.41), encoded by CRD1 [YDL142C].
- H2O + phosphatidylglycerol (1-16:0, 2-18:1) → 2 H+ + glycerol 3-phosphate + diglyceride (1-16:0, 2-18:1) in the mitochondrial membrane. PG phospholipase C (1-16:0, 2-18:1), mitochondrial membrane (EC 3.1.4.-), encoded by PGC1 [YPL206C].
- H2O + 1,2-diacylglycerol 3-diphosphate (1-16:0, 2-16:1) → phosphatidate (1-16:0, 2-16:1) + phosphate + 2 H+ in the vacuolar membrane. DGPP phosphatase (1-16:0, 2-16:1), vacuolar membrane (EC 3.1.3.4, 3.1.3.81), encoded by DPP1 [YDR284C].
- phosphatidate (1-16:0, 2-16:1) + H+ + ATP → ADP + 1,2-diacylglycerol 3-diphosphate (1-16:0, 2-16:1) in the vacuolar membrane. PA kinase (1-16:0, 2-16:1), vacuolar membrane, no gene assigned.
- ADP + 1,2-diacylglycerol 3-diphosphate (1-16:0, 2-16:1) → phosphatidate (1-16:0, 2-16:1) + H+ + ATP in the vacuolar membrane. PA kinase (1-16:0, 2-16:1), vacuolar membrane (reversible), no gene assigned.
- H2O + 1,2-diacylglycerol 3-diphosphate (1-16:1, 2-16:1) → phosphate + phosphatidate (1-16:1, 2-16:1) + 2 H+ in the vacuolar membrane. DGPP phosphatase (1-16:1, 2-16:1), vacuolar membrane (EC 3.1.3.4, 3.1.3.81), encoded by DPP1 [YDR284C].
- phosphatidate (1-16:1, 2-16:1) + H+ + ATP → ADP + 1,2-diacylglycerol 3-diphosphate (1-16:1, 2-16:1) in the vacuolar membrane. PA kinase (1-16:1, 2-16:1), vacuolar membrane, no gene assigned.
- ADP + 1,2-diacylglycerol 3-diphosphate (1-16:1, 2-16:1) → phosphatidate (1-16:1, 2-16:1) + H+ + ATP in the vacuolar membrane. PA kinase (1-16:1, 2-16:1), vacuolar membrane (reversible), no gene assigned.
- H2O + 1,2-diacylglycerol 3-diphosphate (1-18:0, 2-16:1) → phosphate + phosphatidate (1-18:0, 2-16:1) + 2 H+ in the vacuolar membrane. DGPP phosphatase (1-18:0, 2-16:1), vacuolar membrane (EC 3.1.3.4, 3.1.3.81), encoded by DPP1 [YDR284C].
- phosphatidate (1-18:0, 2-16:1) + H+ + ATP → ADP + 1,2-diacylglycerol 3-diphosphate (1-18:0, 2-16:1) in the vacuolar membrane. PA kinase (1-18:0, 2-16:1), vacuolar membrane, no gene assigned.
- ADP + 1,2-diacylglycerol 3-diphosphate (1-18:0, 2-16:1) → phosphatidate (1-18:0, 2-16:1) + H+ + ATP in the vacuolar membrane. PA kinase (1-18:0, 2-16:1), vacuolar membrane (reversible), no gene assigned.
- H2O + 1,2-diacylglycerol 3-diphosphate (1-18:1, 2-16:1) → phosphate + phosphatidate (1-18:1, 2-16:1) + 2 H+ in the vacuolar membrane. DGPP phosphatase (1-18:1, 2-16:1), vacuolar membrane (EC 3.1.3.4, 3.1.3.81), encoded by DPP1 [YDR284C].
- phosphatidate (1-18:1, 2-16:1) + H+ + ATP → ADP + 1,2-diacylglycerol 3-diphosphate (1-18:1, 2-16:1) in the vacuolar membrane. PA kinase (1-18:1, 2-16:1), vacuolar membrane, no gene assigned.
- ADP + 1,2-diacylglycerol 3-diphosphate (1-18:1, 2-16:1) → phosphatidate (1-18:1, 2-16:1) + H+ + ATP in the vacuolar membrane. PA kinase (1-18:1, 2-16:1), vacuolar membrane (reversible), no gene assigned.
- H2O + 1,2-diacylglycerol 3-diphosphate (1-16:0, 2-18:1) → phosphate + phosphatidate (1-16:0, 2-18:1) + 2 H+ in the vacuolar membrane. DGPP phosphatase (1-16:0, 2-18:1), vacuolar membrane (EC 3.1.3.4, 3.1.3.81), encoded by DPP1 [YDR284C].
- phosphatidate (1-16:0, 2-18:1) + H+ + ATP → ADP + 1,2-diacylglycerol 3-diphosphate (1-16:0, 2-18:1) in the vacuolar membrane. PA kinase (1-16:0, 2-18:1), vacuolar membrane, no gene assigned.
- ADP + 1,2-diacylglycerol 3-diphosphate (1-16:0, 2-18:1) → phosphatidate (1-16:0, 2-18:1) + H+ + ATP in the vacuolar membrane. PA kinase (1-16:0, 2-18:1), vacuolar membrane (reversible), no gene assigned.
- H2O + 1,2-diacylglycerol 3-diphosphate (1-16:1, 2-18:1) → phosphate + phosphatidate (1-16:1, 2-18:1) + 2 H+ in the vacuolar membrane. DGPP phosphatase (1-16:1, 2-18:1), vacuolar membrane (EC 3.1.3.4, 3.1.3.81), encoded by DPP1 [YDR284C].
- phosphatidate (1-16:1, 2-18:1) + H+ + ATP → ADP + 1,2-diacylglycerol 3-diphosphate (1-16:1, 2-18:1) in the vacuolar membrane. PA kinase (1-16:1, 2-18:1), vacuolar membrane, no gene assigned.
- ADP + 1,2-diacylglycerol 3-diphosphate (1-16:1, 2-18:1) → phosphatidate (1-16:1, 2-18:1) + H+ + ATP in the vacuolar membrane. PA kinase (1-16:1, 2-18:1), vacuolar membrane (reversible), no gene assigned.
- H2O + 1,2-diacylglycerol 3-diphosphate (1-18:0, 2-18:1) → phosphate + phosphatidate (1-18:0, 2-18:1) + 2 H+ in the vacuolar membrane. DGPP phosphatase (1-18:0, 2-18:1), vacuolar membrane (EC 3.1.3.4, 3.1.3.81), encoded by DPP1 [YDR284C].
- phosphatidate (1-18:0, 2-18:1) + H+ + ATP → ADP + 1,2-diacylglycerol 3-diphosphate (1-18:0, 2-18:1) in the vacuolar membrane. PA kinase (1-18:0, 2-18:1), vacuolar membrane, no gene assigned.
- ADP + 1,2-diacylglycerol 3-diphosphate (1-18:0, 2-18:1) → phosphatidate (1-18:0, 2-18:1) + H+ + ATP in the vacuolar membrane. PA kinase (1-18:0, 2-18:1), vacuolar membrane (reversible), no gene assigned.
- H2O + 1,2-diacylglycerol 3-diphosphate (1-18:1, 2-18:1) → phosphate + phosphatidate (1-18:1, 2-18:1) + 2 H+ in the vacuolar membrane. DGPP phosphatase (1-18:1, 2-18:1), vacuolar membrane (EC 3.1.3.4, 3.1.3.81), encoded by DPP1 [YDR284C].
- phosphatidate (1-18:1, 2-18:1) + H+ + ATP → ADP + 1,2-diacylglycerol 3-diphosphate (1-18:1, 2-18:1) in the vacuolar membrane. PA kinase (1-18:1, 2-18:1), vacuolar membrane, no gene assigned.
- ADP + 1,2-diacylglycerol 3-diphosphate (1-18:1, 2-18:1) → phosphatidate (1-18:1, 2-18:1) + H+ + ATP in the vacuolar membrane. PA kinase (1-18:1, 2-18:1), vacuolar membrane (reversible), no gene assigned.
- H2O + 1,2-diacylglycerol 3-diphosphate (1-16:0, 2-16:1) → phosphatidate (1-16:0, 2-16:1) + phosphate + 2 H+ in the Golgi membrane. DGPP phosphatase (1-16:0, 2-16:1), Golgi membrane (EC 3.1.3.-, 3.1.3.4), encoded by LPP1 [YDR503C].
- phosphatidate (1-16:0, 2-16:1) + H+ + ATP → ADP + 1,2-diacylglycerol 3-diphosphate (1-16:0, 2-16:1) in the Golgi membrane. PA kinase (1-16:0, 2-16:1), Golgi membrane, no gene assigned.
- ADP + 1,2-diacylglycerol 3-diphosphate (1-16:0, 2-16:1) → phosphatidate (1-16:0, 2-16:1) + H+ + ATP in the Golgi membrane. PA kinase (1-16:0, 2-16:1), Golgi membrane (reversible), no gene assigned.
- H2O + 1,2-diacylglycerol 3-diphosphate (1-16:1, 2-16:1) → phosphate + phosphatidate (1-16:1, 2-16:1) + 2 H+ in the Golgi membrane. DGPP phosphatase (1-16:1, 2-16:1), Golgi membrane (EC 3.1.3.-, 3.1.3.4), encoded by LPP1 [YDR503C].
- phosphatidate (1-16:1, 2-16:1) + H+ + ATP → ADP + 1,2-diacylglycerol 3-diphosphate (1-16:1, 2-16:1) in the Golgi membrane. PA kinase (1-16:1, 2-16:1), Golgi membrane, no gene assigned.
- ADP + 1,2-diacylglycerol 3-diphosphate (1-16:1, 2-16:1) → phosphatidate (1-16:1, 2-16:1) + H+ + ATP in the Golgi membrane. PA kinase (1-16:1, 2-16:1), Golgi membrane (reversible), no gene assigned.
- H2O + 1,2-diacylglycerol 3-diphosphate (1-18:0, 2-16:1) → phosphate + phosphatidate (1-18:0, 2-16:1) + 2 H+ in the Golgi membrane. DGPP phosphatase (1-18:0, 2-16:1), Golgi membrane (EC 3.1.3.-, 3.1.3.4), encoded by LPP1 [YDR503C].
- phosphatidate (1-18:0, 2-16:1) + H+ + ATP → ADP + 1,2-diacylglycerol 3-diphosphate (1-18:0, 2-16:1) in the Golgi membrane. PA kinase (1-18:0, 2-16:1), Golgi membrane, no gene assigned.
- ADP + 1,2-diacylglycerol 3-diphosphate (1-18:0, 2-16:1) → phosphatidate (1-18:0, 2-16:1) + H+ + ATP in the Golgi membrane. PA kinase (1-18:0, 2-16:1), Golgi membrane (reversible), no gene assigned.
- H2O + 1,2-diacylglycerol 3-diphosphate (1-18:1, 2-16:1) → phosphate + phosphatidate (1-18:1, 2-16:1) + 2 H+ in the Golgi membrane. DGPP phosphatase (1-18:1, 2-16:1), Golgi membrane (EC 3.1.3.-, 3.1.3.4), encoded by LPP1 [YDR503C].
- phosphatidate (1-18:1, 2-16:1) + H+ + ATP → ADP + 1,2-diacylglycerol 3-diphosphate (1-18:1, 2-16:1) in the Golgi membrane. PA kinase (1-18:1, 2-16:1), Golgi membrane, no gene assigned.
- ADP + 1,2-diacylglycerol 3-diphosphate (1-18:1, 2-16:1) → phosphatidate (1-18:1, 2-16:1) + H+ + ATP in the Golgi membrane. PA kinase (1-18:1, 2-16:1), Golgi membrane (reversible), no gene assigned.
- H2O + 1,2-diacylglycerol 3-diphosphate (1-16:0, 2-18:1) → phosphate + phosphatidate (1-16:0, 2-18:1) + 2 H+ in the Golgi membrane. DGPP phosphatase (1-16:0, 2-18:1), Golgi membrane (EC 3.1.3.-, 3.1.3.4), encoded by LPP1 [YDR503C].
- phosphatidate (1-16:0, 2-18:1) + H+ + ATP → ADP + 1,2-diacylglycerol 3-diphosphate (1-16:0, 2-18:1) in the Golgi membrane. PA kinase (1-16:0, 2-18:1), Golgi membrane, no gene assigned.
- ADP + 1,2-diacylglycerol 3-diphosphate (1-16:0, 2-18:1) → phosphatidate (1-16:0, 2-18:1) + H+ + ATP in the Golgi membrane. PA kinase (1-16:0, 2-18:1), Golgi membrane (reversible), no gene assigned.
- H2O + 1,2-diacylglycerol 3-diphosphate (1-16:1, 2-18:1) → phosphate + phosphatidate (1-16:1, 2-18:1) + 2 H+ in the Golgi membrane. DGPP phosphatase (1-16:1, 2-18:1), Golgi membrane (EC 3.1.3.-, 3.1.3.4), encoded by LPP1 [YDR503C].
- phosphatidate (1-16:1, 2-18:1) + H+ + ATP → ADP + 1,2-diacylglycerol 3-diphosphate (1-16:1, 2-18:1) in the Golgi membrane. PA kinase (1-16:1, 2-18:1), Golgi membrane, no gene assigned.
- ADP + 1,2-diacylglycerol 3-diphosphate (1-16:1, 2-18:1) → phosphatidate (1-16:1, 2-18:1) + H+ + ATP in the Golgi membrane. PA kinase (1-16:1, 2-18:1), Golgi membrane (reversible), no gene assigned.
- H2O + 1,2-diacylglycerol 3-diphosphate (1-18:0, 2-18:1) → phosphate + phosphatidate (1-18:0, 2-18:1) + 2 H+ in the Golgi membrane. DGPP phosphatase (1-18:0, 2-18:1), Golgi membrane (EC 3.1.3.-, 3.1.3.4), encoded by LPP1 [YDR503C].
- phosphatidate (1-18:0, 2-18:1) + H+ + ATP → ADP + 1,2-diacylglycerol 3-diphosphate (1-18:0, 2-18:1) in the Golgi membrane. PA kinase (1-18:0, 2-18:1), Golgi membrane, no gene assigned.
- ADP + 1,2-diacylglycerol 3-diphosphate (1-18:0, 2-18:1) → phosphatidate (1-18:0, 2-18:1) + H+ + ATP in the Golgi membrane. PA kinase (1-18:0, 2-18:1), Golgi membrane (reversible), no gene assigned.
- H2O + 1,2-diacylglycerol 3-diphosphate (1-18:1, 2-18:1) → phosphate + phosphatidate (1-18:1, 2-18:1) + 2 H+ in the Golgi membrane. DGPP phosphatase (1-18:1, 2-18:1), Golgi membrane (EC 3.1.3.-, 3.1.3.4), encoded by LPP1 [YDR503C].
- phosphatidate (1-18:1, 2-18:1) + H+ + ATP → ADP + 1,2-diacylglycerol 3-diphosphate (1-18:1, 2-18:1) in the Golgi membrane. PA kinase (1-18:1, 2-18:1), Golgi membrane, no gene assigned.
- ADP + 1,2-diacylglycerol 3-diphosphate (1-18:1, 2-18:1) → phosphatidate (1-18:1, 2-18:1) + H+ + ATP in the Golgi membrane. PA kinase (1-18:1, 2-18:1), Golgi membrane (reversible), no gene assigned.
- H2O + ADP-D-ribose 1''-phosphate → phosphate + ADP-ribose in the cytoplasm. ADP-ribose 1''-phosphate phosphatase (EC 3.1.3.84) (EC 3.2.2.-) ([Protein ADP-ribosylglutamate] hydrolase), encoded by POA1 [YBR022W].
- phosphate + ADP-ribose → H2O + ADP-D-ribose 1''-phosphate in the cytoplasm. ADP-ribose 1''-phosphate phosphatase (EC 3.1.3.84) (EC 3.2.2.-) ([Protein ADP-ribosylglutamate] hydrolase) (reversible), encoded by POA1 [YBR022W].
- H2O + ADP-D-ribose 1''-phosphate → phosphate + ADP-ribose in the cytoplasm. ADP-ribose 1''-phosphate phosphatase (EC 3.1.3.84) (EC 3.2.2.-) ([Protein ADP-ribosylglutamate] hydrolase), encoded by PDL32 [YMR087W].
- phosphate + ADP-ribose → H2O + ADP-D-ribose 1''-phosphate in the cytoplasm. ADP-ribose 1''-phosphate phosphatase (EC 3.1.3.84) (EC 3.2.2.-) ([Protein ADP-ribosylglutamate] hydrolase) (reversible), encoded by PDL32 [YMR087W].